One subsystem of AGORA2 Escherichia coli O157 H7 str 2149, a genome-scale metabolic model of Escherichia coli O157 H7 str 2149, version 2.01: 447 reactions (part 1 of 2).

1. 1,5-Diaminopentane diffusion extracellular to periplasm
   1,5-Diaminopentane [extracellular space] ⇌ 1,5-Diaminopentane [periplasm]

2. Lysine/Cadaverine antiporter, periplasmatic
   1,5-Diaminopentane [cytosol] + proton [periplasm] + L-lysine [periplasm] ⇌ 1,5-Diaminopentane [periplasm] + proton [cytosol] + L-lysine [cytosol]

3. L-lysine reversible transport via proton symport, periplasmatic
   proton [periplasm] + L-lysine [periplasm] ⇌ proton [cytosol] + L-lysine [cytosol]

4. L-lysine transport out via proton antiport (cytoplasm to extracellular), periplasmatic
   proton [periplasm] + L-lysine [cytosol] → proton [cytosol] + L-lysine [periplasm]

5. L-lysine diffusion extracellular to periplasm
   L-lysine [extracellular space] ⇌ L-lysine [periplasm]

6. L-lysine transport via ABC system, periplasmatic, EC 3.6.3.21
   ATP [cytosol] + Water [cytosol] + L-lysine [periplasm] → ADP [cytosol] + proton [cytosol] + L-lysine [cytosol] + hydrogenphosphate [cytosol]

7. 1,5-Diaminopentane (cadaverine) export, periplasmatic
   1,5-Diaminopentane [cytosol] → 1,5-Diaminopentane [periplasm]

8. meso-2,6-Diaminoheptanedioate diffusion extracellular to periplasm
   meso-2,6-Diaminoheptanedioate [extracellular space] ⇌ meso-2,6-Diaminoheptanedioate [periplasm]

9. meso-2,6-Diaminoheptanedioate transport via proton symport, reversible, periplasmatic
   meso-2,6-Diaminoheptanedioate [periplasm] + proton [periplasm] ⇌ meso-2,6-Diaminoheptanedioate [cytosol] + proton [cytosol]

10. 2-Dehydro-3-deoxy-D-gluconate diffusion extracellular to periplasm
   2-Dehydro-3-deoxy-D-gluconate [extracellular space] ⇌ 2-Dehydro-3-deoxy-D-gluconate [periplasm]

11. 2-dehydro-3-deoxy-D-gluconate transport via proton symport, reversible, periplasmatic
   2-Dehydro-3-deoxy-D-gluconate [periplasm] + proton [periplasm] ⇌ 2-Dehydro-3-deoxy-D-gluconate [cytosol] + proton [cytosol]

12. 2-Oxobutanoate diffusion extracellular to periplasm
   2-Oxobutanoate [extracellular space] ⇌ 2-Oxobutanoate [periplasm]

13. 2-Oxobutanoate transport via proton symport, reversible, periplasmatic
   2-Oxobutanoate [periplasm] + proton [periplasm] ⇌ 2-Oxobutanoate [cytosol] + proton [cytosol]

14. 4-Aminobutanoate diffusion extracellular to periplasm
   4-Aminobutanoate [extracellular space] ⇌ 4-Aminobutanoate [periplasm]

15. 4-aminobutyrate reversible transport in via proton symport, irreversible, periplasmatic
   4-Aminobutanoate [periplasm] + proton [periplasm] → 4-Aminobutanoate [cytosol] + proton [cytosol]

16. 4-aminobutyrate/glutamate antiport, periplasmatic
   4-Aminobutanoate [cytosol] + L-glutamate [periplasm] ⇌ 4-Aminobutanoate [periplasm] + L-glutamate [cytosol]

17. 4-Aminobenzoate diffusion extracellular to periplasm
   4-Aminobenzoate [extracellular space] ⇌ 4-Aminobenzoate [periplasm]

18. 4-aminobenzoic acid transport via proton symport, periplasmatic
   4-Aminobenzoate [periplasm] + proton [periplasm] → 4-Aminobenzoate [cytosol] + proton [cytosol]

19. 5-Methyltetrahydrofolate diffusion extracellular to periplasm
   5-Methyltetrahydrofolate [extracellular space] ⇌ 5-Methyltetrahydrofolate [periplasm]

20. 7-Dehydrochenodeoxycholate diffusion extracellular to periplasm
   7-Dehydrochenodeoxycholate [extracellular space] ⇌ 7-Dehydrochenodeoxycholate [periplasm]

21. 3alpha,12alpha-Dihydroxy-7-oxo-5beta-cholanate diffusion extracellular to periplasm
   3alpha,12alpha-Dihydroxy-7-oxo-5beta-cholanate [extracellular space] ⇌ 3alpha,12alpha-Dihydroxy-7-oxo-5beta-cholanate [periplasm]

22. Bile acid transport, 7-Dehydrocholate, periplasmatic
   3alpha,12alpha-Dihydroxy-7-oxo-5beta-cholanate [periplasm] + proton [periplasm] ⇌ 3alpha,12alpha-Dihydroxy-7-oxo-5beta-cholanate [cytosol] + proton [cytosol]

23. acetaldehyde diffusion extracellular to periplasm
   Acetaldehyde [extracellular space] ⇌ Acetaldehyde [periplasm]

24. Acetaldehyde Reversible Transport, periplasmatic
   Acetaldehyde [periplasm] ⇌ Acetaldehyde [cytosol]

25. N-acetyl-D-glucosamine diffusion extracellular to periplasm
   N-acetyl-D-glucosamine [extracellular space] ⇌ N-acetyl-D-glucosamine [periplasm]

26. N-Acetyl-D-glucosamine transport via PEP:Pyr PTS, periplasmatic
   N-acetyl-D-glucosamine [periplasm] + Phosphoenolpyruvate [cytosol] → N-acetyl-D-glucosamine 6-phosphate(2-) [cytosol] + Pyruvate [cytosol]

27. N-acetylneuraminate diffusion extracellular to periplasm
   N-acetylneuraminate [extracellular space] ⇌ N-acetylneuraminate [periplasm]

28. N-acetylneuraminic acid uptake via ABC transporter, periplasmatic
   N-acetylneuraminate [periplasm] + ATP [cytosol] + Water [cytosol] → N-acetylneuraminate [cytosol] + ADP [cytosol] + proton [cytosol] + hydrogenphosphate [cytosol]

29. acetate diffusion extracellular to periplasm
   Acetate [extracellular space] ⇌ Acetate [periplasm]

30. acetate transporter, periplasmatic
   Acetate [periplasm] ⇌ Acetate [cytosol]

31. Adenosine diffusion extracellular to periplasm
   Adenosine [extracellular space] ⇌ Adenosine [periplasm]

32. Adenosine Transport Cnt3, periplasmatic
   Adenosine [periplasm] + proton [periplasm] ⇌ Adenosine [cytosol] + proton [cytosol]

33. Adenosylcobalamin diffusion extracellular to periplasm
   Adenosylcobalamin [extracellular space] ⇌ Adenosylcobalamin [periplasm]

34. Adenosylcobalamin transport via ABC system, periplasmatic
   Adenosylcobalamin [periplasm] + ATP [cytosol] + Water [cytosol] → Adenosylcobalamin [cytosol] + ADP [cytosol] + proton [cytosol] + hydrogenphosphate [cytosol]

35. Release of B12 by SIMPle Diffusion, periplasmatic
   Adenosylcobalamin [cytosol] → Adenosylcobalamin [periplasm]

36. 2-Oxoglutarate diffusion extracellular to periplasm
   2-Oxoglutarate [extracellular space] ⇌ 2-Oxoglutarate [periplasm]

37. 2-oxoglutarate reversible transport via symport, periplasmatic
   2-Oxoglutarate [periplasm] + proton [periplasm] ⇌ 2-Oxoglutarate [cytosol] + proton [cytosol]

38. L-alanyl-L-aspartate diffusion extracellular to periplasm
   L-alanyl-L-aspartate [extracellular space] ⇌ L-alanyl-L-aspartate [periplasm]

39. L-alanyl-L-aspartate transport via ABC system, periplasmatic
   L-alanyl-L-aspartate [periplasm] + ATP [cytosol] + Water [cytosol] → ADP [cytosol] + L-alanyl-L-aspartate [cytosol] + proton [cytosol] + hydrogenphosphate [cytosol]

40. L-alanyl-L-glutamine diffusion extracellular to periplasm
   L-alanyl-L-glutamine [extracellular space] ⇌ L-alanyl-L-glutamine [periplasm]

41. L-alanyl-L-glutamine transport via ABC system, periplasmatic
   L-alanyl-L-glutamine [periplasm] + ATP [cytosol] + Water [cytosol] → ADP [cytosol] + L-alanyl-L-glutamine [cytosol] + proton [cytosol] + hydrogenphosphate [cytosol]

42. L-alanyl-L-glutamate diffusion extracellular to periplasm
   L-alanyl-L-glutamate [extracellular space] ⇌ L-alanyl-L-glutamate [periplasm]

43. L-alanyl-L-glutamate transport via ABC system, periplasmatic
   L-alanyl-L-glutamate [periplasm] + ATP [cytosol] + Water [cytosol] → ADP [cytosol] + L-alanyl-L-glutamate [cytosol] + proton [cytosol] + hydrogenphosphate [cytosol]

44. L-alanylglycine diffusion extracellular to periplasm
   L-alanylglycine [extracellular space] ⇌ L-alanylglycine [periplasm]

45. L-alanylglycine transport via ABC system, periplasmatic
   L-alanylglycine [periplasm] + ATP [cytosol] + Water [cytosol] → ADP [cytosol] + L-alanylglycine [cytosol] + proton [cytosol] + hydrogenphosphate [cytosol]

46. L-alanyl-L-histidine diffusion extracellular to periplasm
   L-alanyl-L-histidine [extracellular space] ⇌ L-alanyl-L-histidine [periplasm]

47. L-alanyl-L-histidine transport via ABC system, periplasmatic
   L-alanyl-L-histidine [periplasm] + ATP [cytosol] + Water [cytosol] → ADP [cytosol] + L-alanyl-L-histidine [cytosol] + proton [cytosol] + hydrogenphosphate [cytosol]

48. L-alanyl-L-leucine diffusion extracellular to periplasm
   L-alanyl-L-leucine [extracellular space] ⇌ L-alanyl-L-leucine [periplasm]

49. L-alanyl-L-leucine transport via ABC system, periplasmatic
   L-alanyl-L-leucine [periplasm] + ATP [cytosol] + Water [cytosol] → ADP [cytosol] + L-alanyl-L-leucine [cytosol] + proton [cytosol] + hydrogenphosphate [cytosol]

50. L-alanyl-L-threonine diffusion extracellular to periplasm
   L-alanyl-L-threonine [extracellular space] ⇌ L-alanyl-L-threonine [periplasm]

51. L-alanyl-L-threonine transport via ABC system, periplasmatic
   L-alanyl-L-threonine [periplasm] + ATP [cytosol] + Water [cytosol] → ADP [cytosol] + L-alanyl-L-threonine [cytosol] + proton [cytosol] + hydrogenphosphate [cytosol]

52. D-alanine diffusion extracellular to periplasm
   D-alanine [extracellular space] ⇌ D-alanine [periplasm]

53. D-alanine transport in via proton symport (periplasm)
   D-alanine [periplasm] + proton [periplasm] → D-alanine [cytosol] + proton [cytosol]

54. L-alanine diffusion extracellular to periplasm
   L-alanine [extracellular space] ⇌ L-alanine [periplasm]

55. L-Alanine Reversible Transport via Proton Symport, periplasmatic
   L-alanine [periplasm] + proton [periplasm] ⇌ L-alanine [cytosol] + proton [cytosol]

56. Allantoin diffusion extracellular to periplasm
   Allantoin [extracellular space] ⇌ Allantoin [periplasm]

57. Allatoin transport in via proton symport, periplasmatic
   Allantoin [periplasm] + proton [periplasm] ⇌ Allantoin [cytosol] + proton [cytosol]

58. L-arabinose diffusion extracellular to periplasm
   L-arabinose [extracellular space] ⇌ L-arabinose [periplasm]

59. L-arabinose transport via ABC system, periplasmatic, EC 3.6.3.17
   L-arabinose [periplasm] + ATP [cytosol] + Water [cytosol] → ADP [cytosol] + L-arabinose [cytosol] + proton [cytosol] + hydrogenphosphate [cytosol]

60. Arbutin diffusion extracellular to periplasm
   Arbutin [extracellular space] ⇌ Arbutin [periplasm]

61. arbutin transport via PEP:Pyr PTS, periplasmatic
   Arbutin [periplasm] + Phosphoenolpyruvate [cytosol] → Arbutin 6-phosphate [cytosol] + Pyruvate [cytosol]

62. L-arginine diffusion extracellular to periplasm
   L-arginine [extracellular space] ⇌ L-arginine [periplasm]

63. L-arginine transport via ABC system, periplasmatic, EC 3.6.3.21
   L-arginine [periplasm] + ATP [cytosol] + Water [cytosol] → ADP [cytosol] + L-arginine [cytosol] + proton [cytosol] + hydrogenphosphate [cytosol]

64. Y+Lat2 Utilized Transport, periplasmatic
   L-arginine [periplasm] + Ornithine [cytosol] ⇌ L-arginine [cytosol] + Ornithine [periplasm]

65. ornithine transport via ABC system, periplasmatic, EC 3.6.3.21
   ATP [cytosol] + Water [cytosol] + Ornithine [periplasm] → ADP [cytosol] + proton [cytosol] + Ornithine [cytosol] + hydrogenphosphate [cytosol]

66. putrescine/ornithine antiporter, periplasmatic
   Ornithine [cytosol] + Putrescine [periplasm] ⇌ Ornithine [periplasm] + Putrescine [cytosol]

67. Ornithine diffusion extracellular to periplasm
   Ornithine [extracellular space] ⇌ Ornithine [periplasm]

68. putrescine excretion (cytosol to extracellular), periplasmatic
   Putrescine [cytosol] → Putrescine [periplasm]

69. Putrescine-ABC transport, periplasmatic, EC 3.6.3.31
   ATP [cytosol] + Water [cytosol] + Putrescine [periplasm] → ADP [cytosol] + proton [cytosol] + hydrogenphosphate [cytosol] + Putrescine [cytosol]

70. putrescine transport in via proton symport, periplasmatic
   proton [periplasm] + Putrescine [periplasm] → proton [cytosol] + Putrescine [cytosol]

71. Putrescine diffusion extracellular to periplasm
   Putrescine [extracellular space] ⇌ Putrescine [periplasm]

72. L-asparagine diffusion extracellular to periplasm
   L-asparagine [extracellular space] ⇌ L-asparagine [periplasm]

73. L-asparagine reversible transport via proton symport, periplasmatic
   L-asparagine [periplasm] + proton [periplasm] ⇌ L-asparagine [cytosol] + proton [cytosol]

74. arsenite diffusion extracellular to periplasm
   arsenite [extracellular space] ⇌ arsenite [periplasm]

75. arsenite transport via diffusion, periplasmatic
   arsenite [periplasm] ⇌ arsenite [cytosol]

76. arsenate diffusion extracellular to periplasm
   arsenate [extracellular space] ⇌ arsenate [periplasm]

77. Arsenate transport via permease, periplasmatic
   arsenate [periplasm] ⇌ arsenate [cytosol]

78. L-aspartate diffusion extracellular to periplasm
   L-aspartate [extracellular space] ⇌ L-aspartate [periplasm]

79. L-aspartate transport via ABC system, periplasmatic, EC 3.6.3.21
   L-aspartate [periplasm] + ATP [cytosol] + Water [cytosol] → ADP [cytosol] + L-aspartate [cytosol] + proton [cytosol] + hydrogenphosphate [cytosol]

80. Aspartate transport via proton symport (2 H) irreversible, periplasmatic
   L-aspartate [periplasm] + 2 proton [periplasm] → L-aspartate [cytosol] + 2 proton [cytosol]

81. L-asparate transport via proton symport (3 H), periplasmatic
   L-aspartate [periplasm] + 3 proton [periplasm] → L-aspartate [cytosol] + 3 proton [cytosol]

82. Biotin diffusion extracellular to periplasm
   Biotin [extracellular space] ⇌ Biotin [periplasm]

83. Biotin uptake via permease (reversible), periplasmatic
   Biotin [periplasm] ⇌ Biotin [cytosol]

84. butanesulfonate diffusion extracellular to periplasm
   butanesulfonate [extracellular space] ⇌ butanesulfonate [periplasm]

85. butanesulfonate transport via ABC system, periplasmatic
   ATP [cytosol] + butanesulfonate [periplasm] + Water [cytosol] → ADP [cytosol] + butanesulfonate [cytosol] + proton [cytosol] + hydrogenphosphate [cytosol]

86. Benzamide transport via proton symport, periplasm
   Benzamide [periplasm] + proton [periplasm] ⇌ Benzamide [cytosol] + proton [cytosol]

87. beta-glucuronidase reaction product export Benzoate, periplasmatic
   benzoate [cytosol] → benzoate [periplasm]

88. benzoate diffusion extracellular to periplasm
   benzoate [extracellular space] ⇌ benzoate [periplasm]

89. chenodeoxycholate diffusion extracellular to periplasm
   chenodeoxycholate [extracellular space] ⇌ chenodeoxycholate [periplasm]

90. Bile acid transport, chenodeoxycholate, periplasmatic
   chenodeoxycholate [periplasm] + proton [periplasm] ⇌ chenodeoxycholate [cytosol] + proton [cytosol]

91. calcium(2+) diffusion extracellular to periplasm, EC 3.6.3.8
   calcium(2+) [extracellular space] ⇌ calcium(2+) [periplasm]

92. Calcium transport via proton antiport, irreversible, periplasmatic
   calcium(2+) [periplasm] + proton [cytosol] → calcium(2+) [cytosol] + proton [periplasm]

93. Cob(I)alamin diffusion extracellular to periplasm
   Cob(I)alamin [extracellular space] ⇌ Cob(I)alamin [periplasm]

94. Cob(1)alamin transport via ABC system, periplasmatic, EC 3.6.3.33
   ATP [cytosol] + Cob(I)alamin [periplasm] + Water [cytosol] → ADP [cytosol] + Cob(I)alamin [cytosol] + proton [cytosol] + hydrogenphosphate [cytosol]

95. Cobalamin secretion, periplasmatic
   Cob(I)alamin [cytosol] → Cob(I)alamin [periplasm]

96. Cob(II)alamin diffusion extracellular to periplasm
   Cob(II)alamin [extracellular space] ⇌ Cob(II)alamin [periplasm]

97. Cob(II)alamin transport via ABC system, periplasmatic
   ATP [cytosol] + Cob(II)alamin [periplasm] + Water [cytosol] → ADP [cytosol] + Cob(II)alamin [cytosol] + proton [cytosol] + hydrogenphosphate [cytosol]

98. cadmium transport out via ABC system, periplasmatic
   ATP [cytosol] + Cadmium [cytosol] + Water [cytosol] → ADP [cytosol] + Cadmium [periplasm] + proton [cytosol] + hydrogenphosphate [cytosol]

99. Cadmium diffusion extracellular to periplasm
   Cadmium [extracellular space] ⇌ Cadmium [periplasm]

100. L-cysteinylglycine diffusion extracellular to periplasm
   L-cysteinylglycine [extracellular space] ⇌ L-cysteinylglycine [periplasm]

101. L-cysteinylglycine transport via ABC system, periplasmatic
   ATP [cytosol] + L-cysteinylglycine [periplasm] + Water [cytosol] → ADP [cytosol] + L-cysteinylglycine [cytosol] + proton [cytosol] + hydrogenphosphate [cytosol]

102. Cholate diffusion extracellular to periplasm
   Cholate [extracellular space] ⇌ Cholate [periplasm]

103. Bile acid transport, cholate, periplasmatic
   Cholate [periplasm] + proton [periplasm] ⇌ Cholate [cytosol] + proton [cytosol]

104. Choline diffusion extracellular to periplasm
   Choline [extracellular space] ⇌ Choline [periplasm]

105. choline transport via proton symport, reversible, periplasmatic
   Choline [periplasm] + proton [periplasm] ⇌ Choline [cytosol] + proton [cytosol]

106. Citrate diffusion extracellular to periplasm
   Citrate [extracellular space] ⇌ Citrate [periplasm]

107. Citrate transport via succinate antiport, periplasmatic
   Citrate [periplasm] + Succinate [cytosol] ⇌ Citrate [cytosol] + Succinate [periplasm]

108. succinate transport via proton symport (2 H), periplasmatic
   2 proton [periplasm] + Succinate [periplasm] → 2 proton [cytosol] + Succinate [cytosol]

109. Succintate transport via proton symport (3 H), periplasmatic
   3 proton [periplasm] + Succinate [periplasm] → 3 proton [cytosol] + Succinate [cytosol]

110. Succinate diffusion extracellular to periplasm
   Succinate [extracellular space] ⇌ Succinate [periplasm]

111. Chloride diffusion extracellular to periplasm
   Chloride [extracellular space] ⇌ Chloride [periplasm]

112. Major Facilitator(MFS) TCDB:2.A.1.14.6, periplasmatic
   Chloride [periplasm] ⇌ Chloride [cytosol]

113. carbon dioxide diffusion extracellular to periplasm
   Carbon dioxide [extracellular space] ⇌ Carbon dioxide [periplasm]

114. CO2 Transporter via Diffusion, periplasmatic
   Carbon dioxide [periplasm] ⇌ Carbon dioxide [cytosol]

115. Co2+ diffusion extracellular to periplasm
   Co2+ [extracellular space] ⇌ Co2+ [periplasm]

116. cobalt transport in/out via permease (no H+), periplasmatic
   Co2+ [cytosol] ⇌ Co2+ [periplasm]

117. L-Carnitine diffusion extracellular to periplasm
   L-Carnitine [extracellular space] ⇌ L-Carnitine [periplasm]

118. Carnitine/butyrobetaine antiporter, periplasmatic
   L-Carnitine [periplasm] + gamma-butyrobetaine [cytosol] ⇌ L-Carnitine [cytosol] + gamma-butyrobetaine [periplasm]

119. gamma-butyrobetaine diffusion extracellular to periplasm
   gamma-butyrobetaine [extracellular space] ⇌ gamma-butyrobetaine [periplasm]

120. cytosine diffusion extracellular to periplasm
   cytosine [extracellular space] ⇌ cytosine [periplasm]

121. cytosine transport in via proton symport, periplasmatic
   cytosine [periplasm] + proton [periplasm] → cytosine [cytosol] + proton [cytosol]

122. crotonobetaine diffusion extracellular to periplasm
   crotonobetaine [extracellular space] ⇌ crotonobetaine [periplasm]

123. Crotonobetaine transport, periplasmatic
   crotonobetaine [cytosol] → crotonobetaine [periplasm]

124. Cu2+ diffusion extracellular to periplasm
   Cu2+ [extracellular space] ⇌ Cu2+ [periplasm]

125. Copper transport via ABC system, periplasmatic
   ATP [cytosol] + Cu2+ [periplasm] + Water [cytosol] → ADP [cytosol] + Cu2+ [cytosol] + proton [cytosol] + hydrogenphosphate [cytosol]

126. Copper export via ATPase, periplasmatic
   ATP [cytosol] + Cu2+ [cytosol] + Water [cytosol] → ADP [cytosol] + Cu2+ [periplasm] + proton [cytosol] + hydrogenphosphate [cytosol]

127. Cyanate diffusion extracellular to periplasm
   Cyanate [extracellular space] ⇌ Cyanate [periplasm]

128. Cyanate transport via proton symport, periplasmatic
   Cyanate [periplasm] + proton [periplasm] → Cyanate [cytosol] + proton [cytosol]

129. Cytidine diffusion extracellular to periplasm
   Cytidine [extracellular space] ⇌ Cytidine [periplasm]

130. cytidine transport in via proton symport, periplasmatic
   Cytidine [periplasm] + proton [periplasm] → Cytidine [cytosol] + proton [cytosol]

131. Cytidine Transport in via Sodium Symport, periplasmatic
   Cytidine [periplasm] + Sodium [periplasm] → Cytidine [cytosol] + Sodium [cytosol]

132. 2-deoxyadenosine diffusion extracellular to periplasm
   2-deoxyadenosine [extracellular space] ⇌ 2-deoxyadenosine [periplasm]

133. deoxyadenosine transport in via proton symport reversible, periplasmatic
   2-deoxyadenosine [periplasm] + proton [periplasm] ⇌ 2-deoxyadenosine [cytosol] + proton [cytosol]

134. Deoxycytidine diffusion extracellular to periplasm
   Deoxycytidine [extracellular space] ⇌ Deoxycytidine [periplasm]

135. deoxycytidine transport in via proton symport reversible, periplasmatic
   Deoxycytidine [periplasm] + proton [periplasm] ⇌ Deoxycytidine [cytosol] + proton [cytosol]

136. Deoxyguanosine diffusion extracellular to periplasm
   Deoxyguanosine [extracellular space] ⇌ Deoxyguanosine [periplasm]

137. deoxyguanosine transport in via proton symport, periplasmatic
   Deoxyguanosine [periplasm] + proton [periplasm] → Deoxyguanosine [cytosol] + proton [cytosol]

138. 2,3-dihydroxicinnamic acid diffusion extracellular to periplasm
   2,3-dihydroxicinnamic acid [extracellular space] ⇌ 2,3-dihydroxicinnamic acid [periplasm]

139. 2,3-dihydroxicinnamic acid transport in via proton symport reversible, periplasmatic
   2,3-dihydroxicinnamic acid [periplasm] + proton [periplasm] ⇌ 2,3-dihydroxicinnamic acid [cytosol] + proton [cytosol]

140. 3-(2,3-Dihydroxyphenyl)propanoate diffusion extracellular to periplasm
   3-(2,3-Dihydroxyphenyl)propanoate [extracellular space] ⇌ 3-(2,3-Dihydroxyphenyl)propanoate [periplasm]

141. 3-(2,3-Dihydroxyphenyl)propanoate transport in via proton symport reversible, periplasmatic
   3-(2,3-Dihydroxyphenyl)propanoate [periplasm] + proton [periplasm] ⇌ 3-(2,3-Dihydroxyphenyl)propanoate [cytosol] + proton [cytosol]

142. Deoxyinosine diffusion extracellular to periplasm
   Deoxyinosine [extracellular space] ⇌ Deoxyinosine [periplasm]

143. deoxyinosine transport in via proton symport, periplasmatic
   Deoxyinosine [periplasm] + proton [periplasm] → Deoxyinosine [cytosol] + proton [cytosol]

144. Dimethylamine diffusion extracellular to periplasm
   Dimethylamine [extracellular space] ⇌ Dimethylamine [periplasm]

145. Dimethylamine transport via proton symport, reversible, periplasmatic
   Dimethylamine [periplasm] + proton [periplasm] ⇌ Dimethylamine [cytosol] + proton [cytosol]

146. 2-deoxy-D-ribose diffusion extracellular to periplasm
   2-deoxy-D-ribose [extracellular space] ⇌ 2-deoxy-D-ribose [periplasm]

147. Deoxyribose transport via ABC system, periplasmatic
   ATP [cytosol] + 2-deoxy-D-ribose [periplasm] + Water [cytosol] → ADP [cytosol] + 2-deoxy-D-ribose [cytosol] + proton [cytosol] + hydrogenphosphate [cytosol]

148. Deoxyuridine diffusion extracellular to periplasm
   Deoxyuridine [extracellular space] ⇌ Deoxyuridine [periplasm]

149. deoxyuridine transport in via proton symport, periplasmatic
   Deoxyuridine [periplasm] + proton [periplasm] → Deoxyuridine [cytosol] + proton [cytosol]

150. etha[c] diffusion extracellular to periplasm
   Ethanolamine [extracellular space] ⇌ Ethanolamine [periplasm]

151. Ethanolamine transport in via proton symport, periplasmatic
   Ethanolamine [periplasm] + proton [periplasm] → Ethanolamine [cytosol] + proton [cytosol]

152. ethanesulfonate diffusion extracellular to periplasm
   ethanesulfonate [extracellular space] ⇌ ethanesulfonate [periplasm]

153. ethanesulfonate transport via ABC system, periplasmatic
   ATP [cytosol] + ethanesulfonate [periplasm] + Water [cytosol] → ADP [cytosol] + ethanesulfonate [cytosol] + proton [cytosol] + hydrogenphosphate [cytosol]

154. ethanol diffusion extracellular to periplasm
   Ethanol [extracellular space] ⇌ Ethanol [periplasm]

155. ethanol reversible transport via proton symport, periplasmatic
   Ethanol [periplasm] + proton [periplasm] ⇌ Ethanol [cytosol] + proton [cytosol]

156. formaldehyde diffusion extracellular to periplasm
   formaldehyde [extracellular space] ⇌ formaldehyde [periplasm]

157. Free Diffusion, periplasmatic
   formaldehyde [periplasm] ⇌ formaldehyde [cytosol]

158. Fe2+ diffusion extracellular to periplasm
   Fe2+ [extracellular space] ⇌ Fe2+ [periplasm]

159. iron (II) transport via ABC system, periplasmatic
   ATP [cytosol] + Fe2+ [periplasm] + Water [cytosol] → ADP [cytosol] + Fe2+ [cytosol] + proton [cytosol] + hydrogenphosphate [cytosol]

160. Fe3+ diffusion extracellular to periplasm
   Fe3+ [extracellular space] ⇌ Fe3+ [periplasm]

161. iron (III) transport via ABC system, periplasmatic, EC 3.6.3.30
   ATP [cytosol] + Fe3+ [periplasm] + Water [cytosol] → ADP [cytosol] + Fe3+ [cytosol] + proton [cytosol] + hydrogenphosphate [cytosol]

162. iron III transport, periplasmatic
   Fe3+ [periplasm] → Fe3+ [cytosol]

163. Ferrichrome diffusion extracellular to periplasm
   Ferrichrome [extracellular space] ⇌ Ferrichrome [periplasm]

164. Ferrichrome transport via ABC module, periplasmatic, EC 3.6.3.34
   ATP [cytosol] + Ferrichrome [periplasm] + Water [cytosol] → ADP [cytosol] + Ferrichrome [cytosol] + proton [cytosol] + hydrogenphosphate [cytosol]

165. Folate secretion, periplasmatic
   Folate [cytosol] → Folate [periplasm]

166. Folate diffusion extracellular to periplasm
   Folate [extracellular space] ⇌ Folate [periplasm]

167. Formate diffusion extracellular to periplasm
   Formate [extracellular space] ⇌ Formate [periplasm]

168. formate transport in via proton symport, periplasmatic
   Formate [periplasm] + proton [periplasm] ⇌ Formate [cytosol] + proton [cytosol]

169. D-Fructuronate diffusion extracellular to periplasm
   D-Fructuronate [extracellular space] ⇌ D-Fructuronate [periplasm]

170. D-fructuronate transport via proton symport, reversible, periplasmatic
   D-Fructuronate [periplasm] + proton [periplasm] ⇌ D-Fructuronate [cytosol] + proton [cytosol]

171. D-Fructose diffusion extracellular to periplasm
   D-Fructose [extracellular space] ⇌ D-Fructose [periplasm]

172. D-fructose transport via PEP:Pyr PTS, periplasmatic
   D-Fructose [periplasm] + Phosphoenolpyruvate [cytosol] → D-Fructose 1-phosphate [cytosol] + Pyruvate [cytosol]

173. L-Fucose 1-phosphate diffusion extracellular to periplasm
   L-Fucose 1-phosphate [extracellular space] ⇌ L-Fucose 1-phosphate [periplasm]

174. Fucose 1-phosphate transport via phosphate antiport, periplasmatic
   L-Fucose 1-phosphate [periplasm] + 2 hydrogenphosphate [cytosol] ⇌ L-Fucose 1-phosphate [cytosol] + 2 hydrogenphosphate [periplasm]

175. Fumarate diffusion extracellular to periplasm
   Fumarate [extracellular space] ⇌ Fumarate [periplasm]

176. Fumarate transport via proton symport (2 H), periplasmatic
   Fumarate [periplasm] + 2 proton [periplasm] → Fumarate [cytosol] + 2 proton [cytosol]

177. Fumarate transport via diffusion, periplasmatic
   Fumarate [cytosol] ⇌ Fumarate [periplasm]

178. fumarate irreversible transport via symport, periplasmatic
   Fumarate [periplasm] + proton [periplasm] → Fumarate [cytosol] + proton [cytosol]

179. D-Glucose 6-phosphate diffusion extracellular to periplasm
   D-Glucose 6-phosphate [extracellular space] ⇌ D-Glucose 6-phosphate [periplasm]

180. Glucose-6-phosphate transport via phosphate antiport, periplasmatic
   D-Glucose 6-phosphate [periplasm] + 2 hydrogenphosphate [cytosol] → D-Glucose 6-phosphate [cytosol] + 2 hydrogenphosphate [periplasm]

181. D-Galactonate diffusion extracellular to periplasm
   D-Galactonate [extracellular space] ⇌ D-Galactonate [periplasm]

182. D-galactonate transport via proton symport, reversible, periplasmatic
   D-Galactonate [periplasm] + proton [periplasm] ⇌ D-Galactonate [cytosol] + proton [cytosol]

183. D-Galactarate diffusion extracellular to periplasm
   D-Galactarate [extracellular space] ⇌ D-Galactarate [periplasm]

184. galactarate transport in via proton symport, periplasmatic
   D-Galactarate [periplasm] + proton [periplasm] ⇌ D-Galactarate [cytosol] + proton [cytosol]

185. galactitol diffusion extracellular to periplasm
   galactitol [extracellular space] ⇌ galactitol [periplasm]

186. Galactitol transport via PEP:Pyr PTS, periplasmatic
   galactitol [periplasm] + Phosphoenolpyruvate [cytosol] → Galactitol 1-phosphate [cytosol] + Pyruvate [cytosol]

187. galacturonate transport in via proton symport, periplasmatic
   D-Galacturonate [cytosol] + proton [cytosol] ⇌ D-Galacturonate [periplasm] + proton [periplasm]

188. D-Galacturonate diffusion extracellular to periplasm
   D-Galacturonate [extracellular space] ⇌ D-Galacturonate [periplasm]

189. D-Galactose diffusion extracellular to periplasm
   D-Galactose [extracellular space] ⇌ D-Galactose [periplasm]

190. D-galactose transport via ABC system, periplasmatic, EC 3.6.3.17
   ATP [cytosol] + D-Galactose [periplasm] + Water [cytosol] → ADP [cytosol] + D-Galactose [cytosol] + proton [cytosol] + hydrogenphosphate [cytosol]

191. D-Galactose Transport via Proton Symport, periplasmatic
   D-Galactose [periplasm] + 2 proton [periplasm] ⇌ D-Galactose [cytosol] + 2 proton [cytosol]

192. D-Glucosamine diffusion extracellular to periplasm
   D-Glucosamine [extracellular space] ⇌ D-Glucosamine [periplasm]

193. D-glucosamine transport via PEP:Pyr PTS, periplasmatic
   D-Glucosamine [periplasm] + Phosphoenolpyruvate [cytosol] → D-Glucosamine 6-phosphate [cytosol] + Pyruvate [cytosol]

194. gamma-butyrobetaine transport, periplasmatic
   gamma-butyrobetaine [cytosol] → gamma-butyrobetaine [periplasm]

195. D-gluconate diffusion extracellular to periplasm
   D-gluconate [extracellular space] ⇌ D-gluconate [periplasm]

196. D-gluconate transport via proton symport, reversible, periplasmatic
   D-gluconate [periplasm] + proton [periplasm] ⇌ D-gluconate [cytosol] + proton [cytosol]

197. D-glucarate(2-) diffusion extracellular to periplasm
   D-glucarate(2-) [extracellular space] ⇌ D-glucarate(2-) [periplasm]

198. glucarate transport in via proton symport, periplasmatic
   D-glucarate(2-) [periplasm] + proton [periplasm] ⇌ D-glucarate(2-) [cytosol] + proton [cytosol]

199. D-glucuronate diffusion extracellular to periplasm
   D-glucuronate [extracellular space] ⇌ D-glucuronate [periplasm]

200. glucuronate transport in via proton symport, periplasmatic
   D-glucuronate [periplasm] + proton [periplasm] ⇌ D-glucuronate [cytosol] + proton [cytosol]

201. D-glucose diffusion extracellular to periplasm
   D-glucose [extracellular space] ⇌ D-glucose [periplasm]

202. D-glucose transport via ABC system, periplasmatic, EC 3.6.3.17
   ATP [cytosol] + D-glucose [periplasm] + Water [cytosol] → ADP [cytosol] + D-glucose [cytosol] + proton [cytosol] + hydrogenphosphate [cytosol]

203. D-glucose transport via PEP:Pyr PTS, periplasmatic
   D-glucose [periplasm] + Phosphoenolpyruvate [cytosol] → D-Glucose 6-phosphate [cytosol] + Pyruvate [cytosol]

204. L-glutamine diffusion extracellular to periplasm
   L-glutamine [extracellular space] ⇌ L-glutamine [periplasm]

205. L-glutamine transport via ABC system, periplasmatic, EC 3.6.3.21
   ATP [cytosol] + L-glutamine [periplasm] + Water [cytosol] → ADP [cytosol] + L-glutamine [cytosol] + proton [cytosol] + hydrogenphosphate [cytosol]

206. L-glutamine reversible transport via proton symport, periplasmatic
   L-glutamine [periplasm] + proton [periplasm] ⇌ L-glutamine [cytosol] + proton [cytosol]

207. L-glutamate diffusion extracellular to periplasm
   L-glutamate [extracellular space] ⇌ L-glutamate [periplasm]

208. L-glutamate transport via ABC system, periplasmatic, EC 3.6.3.21
   ATP [cytosol] + L-glutamate [periplasm] + Water [cytosol] → ADP [cytosol] + L-glutamate [cytosol] + proton [cytosol] + hydrogenphosphate [cytosol]

209. L-glutamate transport in via proton symport, periplasmatic
   L-glutamate [periplasm] + proton [periplasm] → L-glutamate [cytosol] + proton [cytosol]

210. Major Facilitator (Mfs) Tcdb:2.A.18.6.3, periplasmatic
   L-glutamate [periplasm] + Sodium [periplasm] → L-glutamate [cytosol] + Sodium [cytosol]

211. Glycyl-L-asparagine diffusion extracellular to periplasm
   Glycyl-L-asparagine [extracellular space] ⇌ Glycyl-L-asparagine [periplasm]

212. Glycyl-L-asparagine transport via ABC system, periplasmatic
   ATP [cytosol] + Glycyl-L-asparagine [periplasm] + Water [cytosol] → ADP [cytosol] + Glycyl-L-asparagine [cytosol] + proton [cytosol] + hydrogenphosphate [cytosol]

213. Glycyl-L-aspartate diffusion extracellular to periplasm
   Glycyl-L-aspartate [extracellular space] ⇌ Glycyl-L-aspartate [periplasm]

214. Glycyl-L-aspartate transport via ABC system, periplasmatic
   ATP [cytosol] + Glycyl-L-aspartate [periplasm] + Water [cytosol] → ADP [cytosol] + Glycyl-L-aspartate [cytosol] + proton [cytosol] + hydrogenphosphate [cytosol]

215. glycine betaine diffusion extracellular to periplasm
   glycine betaine [extracellular space] ⇌ glycine betaine [periplasm]

216. Glycine betaine transport via ABC system, periplasmatic
   ATP [cytosol] + glycine betaine [periplasm] + Water [cytosol] → ADP [cytosol] + glycine betaine [cytosol] + proton [cytosol] + hydrogenphosphate [cytosol]

217. Glycine betaine transport via proton symport, reversible, periplasmatic
   glycine betaine [periplasm] + proton [periplasm] ⇌ glycine betaine [cytosol] + proton [cytosol]

218. Glycerol 3-phosphate diffusion extracellular to periplasm
   Glycerol 3-phosphate [extracellular space] ⇌ Glycerol 3-phosphate [periplasm]

219. sn-Glycerol 3-phosphate transport via ABC system, periplasmatic, EC 3.6.3.20
   ATP [cytosol] + Glycerol 3-phosphate [periplasm] + Water [cytosol] → ADP [cytosol] + Glycerol 3-phosphate [cytosol] + proton [cytosol] + hydrogenphosphate [cytosol]

220. glycerol-3-phosphate transport in via proton symport irreversible, periplasmatic
   Glycerol 3-phosphate [periplasm] + proton [periplasm] → Glycerol 3-phosphate [cytosol] + proton [cytosol]

221. Gly-Cys diffusion extracellular to periplasm
   Gly-Cys [extracellular space] ⇌ Gly-Cys [periplasm]

222. Gly-Cys ABC transporter, periplasmatic
   ATP [cytosol] + Gly-Cys [periplasm] + Water [cytosol] → ADP [cytosol] + Gly-Cys [cytosol] + proton [cytosol] + hydrogenphosphate [cytosol]

Subsystem: Transport, periplasmatic